De Novo Triacylglycerol Biosynthesis TG(8:0/i-18:0/a-17:0) (SMP0146015, PW147684)

Organism: Mus musculus
Category: Metabolite Pathway / Metabolic
Propagated by homology from PW038608

Description:
A triglyceride (TG, triacylglycerol, TAG, or triacylglyceride) is an ester derived from glycerol and three fatty acids. Triglycerides are the main constituents of body fat in humans and other animals, as well as vegetable fat. They are also present in the blood to enable the bidirectional transference of adipose fat and blood glucose from the liver, and are a major component of human skin oils. (Wikipedia) De novo biosynthesis of triglycerides is also known as the phosphatidic acid pathway, and it is mainly associated with the liver and adipose tissue. All membrane-localized enzymes are coloured dark green in the image. First, dihydroxyacetone phosphate (or glycerone phosphate) from glycolysis is used by the cytosolic enzyme glycerol-3-phosphate dehydrogenase [NAD(+)] to synthesize sn-glycerol 3-phosphate. Second, the mitochondrial outer membrane enzyme glycerol-3-phosphate acyltransferase esterifies an acyl-group to the sn-1 position of sn-glycerol 3-phosphate to form 1-acyl-sn-glycerol 3-phosphate (lysophosphatidic acid or LPA). The next three steps are localized to the endoplasmic reticulum membrane. The enzyme 1-acyl-sn-glycerol-3-phosphate acyltransferase converts LPA into phosphatidic acid (1,2-diacyl-sn-glycerol 3-phosphate) by esterifying an acyl-group to the sn-2 position of the glycerol backbone. Next, magnesium-dependent phosphatidate phosphatase catalyzes the conversion of phosphatidic acid into diacylglycerol. Last, the enzyme diacylglycerol O-acyltransferase synthesizes triacylglycerol from diacylglycerol and a fatty acyl-CoA.

Reactions among these elements:
1. Dihydroxyacetone phosphate + NADH => Glycerol 3-phosphate + NAD; catalyst: Glycerol-3-phosphate dehydrogenase [NAD(+)], cytoplasmic (Gpd1)
2. Octanoyl-CoA + Glycerol 3-phosphate => Coenzyme A + LysoPA(8:0/0:0); catalyst: Glycerol-3-phosphate acyltransferase (Gpam)
3. LysoPA(8:0/0:0) + Isooctadecanoyl-CoA => Coenzyme A + PA(8:0/i-18:0); catalyst: 1-Acyl-sn-glycerol-3-phosphate acyltransferase (Agpat2)
4. PA(8:0/i-18:0) + Water => DG(8:0/i-18:0/0:0) + Phosphate; catalyst: Phosphatidate phosphatase (Lpin1)
5. DG(8:0/i-18:0/0:0) + Anteisoheptadecanoyl-CoA => TG(8:0/i-18:0/a-17:0) + Coenzyme A; catalyst: Diacylglycerol O-acyltransferase

Proteins:
Glycerol-3-phosphate dehydrogenase [NAD(+)], cytoplasmic (Gpd1, P13707)

Metabolites:
Anteisoheptadecanoyl-CoA; Coenzyme A; DG(8:0/i-18:0/0:0); Dihydroxyacetone phosphate; Glycerol 3-phosphate; Hydrogen Ion; Isooctadecanoyl-CoA; LysoPA(8:0/0:0); NAD; NADH; Octanoyl-CoA; PA(8:0/i-18:0); Phosphate; TG(8:0/i-18:0/a-17:0); Water

References:
PMID 3027100, PMID 3755721, PMID 3015943, PMID 1721057, PMID 16682971, PMID 16141072, PMID 9299423, PMID 14656967, PMID 15367102, PMID 11792863, PMID 11138012, PMID 9789033